Cofactor and Prosthetic Group Biosynthesis in Methylocella silvestris BL2
Subsystem of KBase model GCF_000021745.1, a genome-scale metabolic model of Methylocella silvestris BL2. It holds 5 reactions and 6 genes.
The model file names no subsystems; reactions are grouped by the subsystem or pathway that their identifiers have in BiGG, VMH, KEGG or MetaCyc, so a group may be only a fragment of its pathway.

- S-Adenosyl-L-methionine + S + Dethiobiotin => L-Methionine + H+ + BIOT + 5'-Deoxyadenosine in the cytosol. Biotin synthase (EC 2.8.1.6), encoded by MSIL_RS00765.
- NADH + H+ + 2-C-methyl-D-erythritol2-4-cyclodiphosphate => H2O + NAD + 1-Hydroxy-2-methyl-2-butenyl 4-diphosphate in the cytosol. 2C-methyl-D-erythritol 2,4 cyclodiphosphate dehydratase, encoded by MSIL_RS04200.
- ATP + L-Tyrosine + L-Cysteine + 1-deoxy-D-xylulose5-phosphate => H2O + CO2 + PPi + AMP + L-Alanine + 2 H+ + 4-Methyl-5--2-phosphoethyl-thiazole + 4-Hydroxy-benzylalcohol in the cytosol. thiazole phosphate synthesis, encoded by MSIL_RS07230 and MSIL_RS07235 and MSIL_RS08200.
- S-Adenosyl-L-methionine + 2 H+ + Cobalt-precorrin 2 <=> S-Adenosyl-homocysteine + Cobalt-precorrin 3 in the cytosol. Cobalt-precorrin-2 C(20)-methyltransferase (EC 2.1.1.151), encoded by MSIL_RS16615.
- S-Adenosyl-L-methionine + 2-Demethylmenaquinone 8 => S-Adenosyl-homocysteine + H+ + Menaquinone 8 in the cytosol. S-adenosylmethione:2-demethylmenaquinone methyltransferase, no gene assigned.